Sulfur cycle - Chryseobacterium rhizoplanae
KEGG pathway crhi01320
Organism: Chryseobacterium rhizoplanae (Prokaryotes > Bacteria > Bacteroidota > Chryseobacterium)
Projected from a reference pathway through KEGG orthologs, so not all of it need apply to this organism.
Class: Pathway map

Sulfur is one of the six most common chemical elements CHNOPS that constitute living organisms. This map shows a biogeochemical cycle of sulfur compounds and how different microorganisms are responsible for chemical transformations under different environments including atmospheric, hydrospheric and lithospheric environments. Details of chemical reactions and responsible enzymes are shown in map00920 for Sulfur metabolism. Here chemical transformations are represented by KEGG modules, including sulfur reduction from elemental sulfur to hydrogen sulfide by sulfur-reducing bacteria and archaea, sulfide oxidation from hydrogen sulfide to elemental sulfur by sulfur-oxidizing phototrophs, sulfur oxidataion from thiosulfate to sulfate by sulfur-oxidizing chemotrophs, dissimilatory sulfate reduction by sulfate-reducing bacteria and archaea, and assimilatory sulfate reduction by both prokaryotes and eukaryotes excluding animals.

Assimilatory sulfate reduction, sulfate => H2S (module M00176, partly present):
1) Sulfate => Adenylyl sulfate. ATP + Sulfate <=> Diphosphate + Adenylyl sulfate (R00529, EC 2.7.7.4). Catalysed by sulfate adenylyltransferase subunit 1: KB553_03925; sulfate adenylyltransferase subunit 2: cysD (KB553_03920).
2) Adenylyl sulfate => 3'-Phosphoadenylyl sulfate. Reaction R00509. No gene is listed for this step.
3) 3'-Phosphoadenylyl sulfate => Sulfite. Thioredoxin + 3'-Phosphoadenylyl sulfate <=> Thioredoxin disulfide + Sulfite + Adenosine 3',5'-bisphosphate (R02021, EC 1.8.4.8). Catalysed by phosphoadenosine phosphosulfate reductase: KB553_03915.
4) Sulfite => Hydrogen sulfide. Hydrogen sulfide + 3 NADP+ + 3 H2O <=> Sulfite + 3 NADPH + 3 H+ (R00858, EC 1.8.1.2). Catalysed by sulfite reductase (NADPH) flavoprotein alpha-component: KB553_03945; sulfite reductase (NADPH) hemoprotein beta-component: KB553_03950.

Further reactions:
  Hydrogen sulfide => L-Cysteine. O-Acetyl-L-serine + Hydrogen sulfide <=> L-Cysteine + Acetate (R00897, EC 2.5.1.47). Catalysed by cysteine synthase: cysK (KB553_03935).

Other genes on the map:
  KB553_07755: DoxX family membrane protein [K05908; EC 1.8.5.2]

Modules complete in this genome:
  Cysteine biosynthesis, serine => cysteine (M00021)
